One subsystem of Path2Models BMID000000141705, a genome-scale metabolic model of Shewanella baltica (strain OS185): 10 reactions and 16 genes.
The model assigns no subsystems; reactions are grouped by the KEGG pathway of their KEGG reaction, so a group may be only a fragment of its pathway. Arrows are two-way because the pipeline did not curate directions.

1. 4-aminobutanal:NAD+ 1-oxidoreductase, EC 1.2.1.-, 1.2.1.19, 1.2.1.3
   H2O + 4-ammoniobutanal + NAD(+) ⇌ 2 H(+) + NADH(2-) + 4-aminobutanoate  (intracellular)
   Genes: Shew185_0248

2. 3-Oxopropanoate:NAD+ oxidoreductase (decarboxylating, CoA-acetylating), EC 1.2.1.-, 1.2.1.18, 1.2.1.27
   CoA + 3-oxopropanoate + NAD(+) ⇌ NADH(2-) + CO(2) + acetyl-CoA(4-)  (intracellular)
   Genes: Shew185_1151 or Shew185_1490 or MetaCyc_GJ99_1185_MONOMER or MetaCyc_GJ99_1526_MONOMER

3. 3-Oxopropanoate:NADP+ oxidoreductase (decarboxylating, CoA-acetylating), EC 1.2.1.-, 1.2.1.18
   CO(2) + acetyl-CoA(4-) + NADPH ⇌ CoA + 3-oxopropanoate + NADP(+)  (intracellular)
   Genes: Shew185_1151 or Shew185_1490

4. L-Alanine:3-oxopropanoate aminotransferase, EC 2.6.1.18
   3-oxopropanoate + L-alanine zwitterion ⇌ beta-alanine zwitterion + pyruvate  (intracellular)
   Genes: Shew185_1152 or Shew185_1172 or MetaCyc_GJ99_1186_MONOMER

5. beta-alanine:2-oxoglutarate aminotransferase, EC 2.6.1.19, 2.6.1.55
   3-oxopropanoate + L-glutamate ⇌ beta-alanine zwitterion + 2-oxoglutarate  (intracellular)
   Genes: Shew185_1172 or Shew185_1152 or MetaCyc_GJ99_1206_MONOMER

6. (R)-Pantoate:beta-alanine ligase (AMP-forming), EC 6.3.2.1
   H(+) + diphosphate(3-) + AMP + (R)-pantothenate ⇌ beta-alanine zwitterion + ATP + (R)-pantoate  (intracellular)
   Genes: Shew185_0844 or MetaCyc_GJ99_872_MONOMER

7. L-aspartate 1-carboxy-lyase (beta-alanine-forming), EC 4.1.1.11, 4.1.1.15
   H(+) + L-aspartate(1-) ⇌ CO(2) + beta-alanine zwitterion  (intracellular)
   Genes: Shew185_1569

8. 3-aminopropanal:NAD+ oxidoreductase, EC 1.2.1.-, 1.2.1.19, 1.2.1.3, 1.2.1.5, 1.2.1.8
   H2O + 3-ammoniopropanal + NAD(+) ⇌ 2 H(+) + NADH(2-) + beta-alanine zwitterion  (intracellular)
   Genes: Shew185_0248

9. S-adenosylmethioninamine:spermidine 3-aminopropyltransferase, EC 2.5.1.16, 2.5.1.22
   H(+) + 5'-S-methyl-5'-thioadenosine + spermine(4+) ⇌ spermidine(3+) + S-adenosylmethioninaminium  (intracellular)
   Genes: Shew185_0890 or MetaCyc_GJ99_3633_MONOMER

10. 3-Hydroxypropionyl-CoA hydro-lyase, EC 4.2.1.116, 4.2.1.17
   H2O + acryloyl-CoA(4-) ⇌ 3-hydroxypropanoyl-CoA(4-)  (intracellular)
   Genes: Shew185_0016 or Shew185_2780

Subsystem: beta-Alanine metabolism